Metabolic pathways - Kyrpidia tusciae (part 7 of 7)
KEGG pathway bts01100
Organism: Kyrpidia tusciae (Prokaryotes > Bacteria > Bacilli > Kyrpidia)
Projected from a reference pathway through KEGG orthologs, so not all of it need apply to this organism.

Further reactions
- myo-Inositol 4-phosphate <=> myo-Inositol. myo-Inositol 4-phosphate + H2O <=> myo-Inositol + Orthophosphate (R01186, EC 3.1.3.25). Catalysed by myo-inositol-1(or 4)-monophosphatase: Btus_1140.
- 4-Aminobutyraldehyde <=> 4-Aminobutanoate. 4-Aminobutyraldehyde + NADP+ + H2O <=> 4-Aminobutanoate + NADPH + H+ (R01986, EC 1.2.1.3). Catalysed by aldehyde dehydrogenase (NAD+): Btus_1063, Btus_1241, Btus_1290, Btus_2341.
- 4-Aminobutyraldehyde <=> 4-Aminobutanoate. 4-Aminobutyraldehyde + NAD+ + H2O <=> 4-Aminobutanoate + NADH + H+ (R02549, EC 1.2.1.3). Catalysed by aldehyde dehydrogenase (NAD+): Btus_1063, Btus_1241, Btus_1290, Btus_2341.
- Putrescine <=> 4-Aminobutyraldehyde. Putrescine + 2-Oxoglutarate <=> 4-Aminobutyraldehyde + L-Glutamate (R01155, EC 2.6.1.82). Catalysed by putrescine aminotransferase: Btus_0600.
- 3,4-Dihydroxymandelaldehyde <=> 3,4-Dihydroxyphenylethyleneglycol. 3,4-Dihydroxyphenylethyleneglycol + NAD+ <=> 3,4-Dihydroxymandelaldehyde + NADH + H+ (R04880, EC 1.1.1.1). Catalysed by alcohol dehydrogenase, propanol-preferring: Btus_1549, Btus_2038.
- Creatinine <=> Creatine. Creatinine + H2O <=> Creatine (R01884, EC 3.5.2.10). Catalysed by creatinine amidohydrolase: Btus_2007.
- L-Glutamate 5-semialdehyde <=> L-Glutamate. L-Glutamate 5-semialdehyde + NAD+ + H2O <=> L-Glutamate + NADH + H+ (R00245, EC 1.2.1.88). Catalysed by 1-pyrroline-5-carboxylate dehydrogenase: Btus_0512, Btus_0835.
- 3'-Phosphoadenylyl sulfate <=> Adenylyl sulfate. 3'-Phosphoadenylyl sulfate + H2O <=> Adenylyl sulfate + Orthophosphate (R00508, EC 3.1.3.7). Catalysed by bifunctional oligoribonuclease and PAP phosphatase NrnA: Btus_1543.
- Parapyruvate <=> Pyruvate. Parapyruvate <=> 2 Pyruvate (R00008, EC 4.1.3.17). Catalysed by 4-hydroxy-4-methyl-2-oxoglutarate aldolase: Btus_2646.
- sn-Glycerol 3-phosphate <=> Glycerone phosphate. sn-Glycerol 3-phosphate + NAD+ <=> Glycerone phosphate + NADH + H+ (R00842, EC 1.1.1.94). Catalysed by glycerol-3-phosphate dehydrogenase (NAD(P)+): Btus_1767.
- sn-Glycerol 3-phosphate <=> Glycerone phosphate. sn-Glycerol 3-phosphate + NADP+ <=> Glycerone phosphate + NADPH + H+ (R00844, EC 1.1.1.94). Catalysed by glycerol-3-phosphate dehydrogenase (NAD(P)+): Btus_1767.
- sn-Glycerol 3-phosphate <=> 1-Acyl-sn-glycerol 3-phosphate. Acyl phosphate + sn-Glycerol 3-phosphate <=> 1-Acyl-sn-glycerol 3-phosphate + Orthophosphate (R12241, EC 2.3.1.275). Catalysed by acyl phosphate:glycerol-3-phosphate acyltransferase: Btus_1768.
- 1,2-Diacyl-sn-glycerol <=> Phosphatidate. ATP + 1,2-Diacyl-sn-glycerol <=> ADP + Phosphatidate (R02240, EC 2.7.1.107). Catalysed by diacylglycerol kinase (ATP): Btus_0774.
- 1,2-Diacyl-sn-glycerol <=> 3-D-Glucosyl-1,2-diacylglycerol. UDP-glucose + 1,2-Diacyl-sn-glycerol <=> UDP + 3-D-Glucosyl-1,2-diacylglycerol (R02689, EC 2.4.1.315). Catalysed by processive 1,2-diacylglycerol beta-glucosyltransferase: Btus_0503, Btus_2851.
- 3-D-Glucosyl-1,2-diacylglycerol <=> Diglucosyldiacylglycerol. 3-D-Glucosyl-1,2-diacylglycerol + UDP-glucose <=> Diglucosyldiacylglycerol + UDP (R04377, EC 2.4.1.315). Catalysed by processive 1,2-diacylglycerol beta-glucosyltransferase: Btus_0503, Btus_2851.
- [Glycine cleavage system H]-N6-octanoyl-L-lysine <=> Dihydrolipoylprotein (R12691). Catalysed by lipoyl synthase: Btus_2478; lipoyl synthase: Btus_2479.
- N-Acetyl-D-glucosamine 6-phosphate <=> D-Glucosamine 6-phosphate. N-Acetyl-D-glucosamine 6-phosphate + H2O <=> D-Glucosamine 6-phosphate + Acetate (R02059, EC 3.5.1.25). Catalysed by N-acetylglucosamine-6-phosphate deacetylase: Btus_0564.
- CDP-diacylglycerol <=> Phosphatidylglycerophosphate. CDP-diacylglycerol + sn-Glycerol 3-phosphate <=> CMP + Phosphatidylglycerophosphate (R01801, EC 2.7.8.5). Catalysed by CDP-diacylglycerol---glycerol-3-phosphate 3-phosphatidyltransferase: Btus_1601.
- Phosphatidylglycerophosphate <=> Phosphatidylglycerol. Phosphatidylglycerophosphate + H2O <=> Phosphatidylglycerol + Orthophosphate (R02029, EC 3.1.3.27). Catalysed by phosphatidylglycerophosphatase: Btus_1203.
- CDP-diacylglycerol + Phosphatidylglycerol <=> Cardiolipin. Phosphatidylglycerol + CDP-diacylglycerol <=> Cardiolipin + CMP (R02030, EC 2.7.8.41). Catalysed by cardiolipin synthase (CMP-forming): Btus_3208.
- Cardiolipin <=> Phosphatidylglycerol. 2 Phosphatidylglycerol <=> Cardiolipin + Glycerol (R07390, EC 2.7.8.-). Catalysed by cardiolipin synthase A/B: Btus_1616.
- D-Glucose 6-phosphate <=> D-Glucose. ATP + D-Glucose <=> ADP + D-Glucose 6-phosphate (R00299, EC 2.7.1.2). Catalysed by glucokinase: Btus_2420.
- D-Glucose 6-phosphate <=> D-Fructose 6-phosphate (R00771, EC 5.3.1.9). Catalysed by glucose-6-phosphate isomerase: Btus_1909.
- D-Ornithine <=> Putrescine. D-Ornithine <=> Putrescine + CO2 (R12304, EC 4.1.1.116). Catalysed by D-ornithine/D-lysine decarboxylase: Btus_0317.
- Glutathione <=> Cys-Gly. Glutathione + H2O <=> Cys-Gly + L-Glutamate (R00494, EC 3.4.19.13). Catalysed by gamma-glutamyltranspeptidase / glutathione hydrolase: Btus_1627.
- Cys-Gly <=> Glycine + L-Cysteine. Cys-Gly + H2O <=> L-Cysteine + Glycine (R00899, EC 3.4.11.1). Catalysed by leucyl aminopeptidase: Btus_1800.
- Glutathione <=> (5-L-Glutamyl)-L-amino acid. Glutathione + L-Amino acid <=> Cys-Gly + (5-L-Glutamyl)-L-amino acid (R01262, EC 2.3.2.2). Catalysed by gamma-glutamyltranspeptidase / glutathione hydrolase: Btus_1627.
- R-S-Glutathione <=> R-S-Cysteinylglycine. R-S-Glutathione + H2O <=> R-S-Cysteinylglycine + L-Glutamate (R03916, EC 2.3.2.2). Catalysed by gamma-glutamyltranspeptidase / glutathione hydrolase: Btus_1627.
- R-S-Cysteinylglycine <=> S-Substituted L-cysteine. R-S-Cysteinylglycine + H2O <=> S-Substituted L-cysteine + Glycine (R04951, EC 3.4.11.1). Catalysed by leucyl aminopeptidase: Btus_1800.
- L-Fuculose 1-phosphate <=> Glycerone phosphate. L-Fuculose 1-phosphate <=> Glycerone phosphate + (S)-Lactaldehyde (R02262, EC 4.1.2.17). Catalysed by L-fuculose-phosphate aldolase: Btus_3035.
- (R)-2,3-Dihydroxypropane-1-sulfonate <=> (2R)-3-Sulfolactate. (R)-2,3-Dihydroxypropane-1-sulfonate + 2 NAD+ + H2O <=> (2R)-3-Sulfolactate + 2 NADH + 2 H+ (R09545, EC 1.1.1.308). Catalysed by sulfopropanediol 3-dehydrogenase: Btus_2894.
- Nitroalkane <=> Nitrite. Ethylnitronate + Oxygen + Reduced FMN <=> Acetaldehyde + Nitrite + FMN + H2O (R00025, EC 1.13.12.16). Catalysed by nitronate monooxygenase: Btus_0933.
- (R)-Malate <=> Pyruvate. (R)-Malate + NAD+ <=> Pyruvate + CO2 + NADH + H+ (R00215, EC 1.1.1.83). Catalysed by tartrate dehydrogenase/decarboxylase / D-malate dehydrogenase: Btus_3059.
- 4-Carboxy-4-hydroxy-2-oxoadipate <=> Oxaloacetate. 4-Carboxy-4-hydroxy-2-oxoadipate <=> Oxaloacetate + Pyruvate (R00350, EC 4.1.3.17). Catalysed by 4-hydroxy-4-methyl-2-oxoglutarate aldolase: Btus_2646.
- L-Asparagine <=> L-Aspartate. L-Asparagine + H2O <=> L-Aspartate + Ammonia (R00485, EC 3.5.1.1). Catalysed by L-asparaginase: Btus_0897.
- Formamide <=> Ammonia. Formamide + H2O <=> Formate + Ammonia (R00524, EC 3.5.1.49). Catalysed by formamidase: Btus_2565.
- L-Asparagine <=> L-Aspartate. ATP + L-Aspartate + L-Glutamine + H2O <=> AMP + Diphosphate + L-Asparagine + L-Glutamate (R00578, EC 6.3.5.4). Catalysed by asparagine synthase (glutamine-hydrolysing): Btus_0290, Btus_0702.
- ITP <=> IMP. ITP + H2O <=> IMP + Diphosphate (R00720, EC 3.6.1.66). Catalysed by XTP/dITP diphosphohydrolase: Btus_0641; nucleoside triphosphate diphosphatase: Btus_0079.
- ITP <=> IDP. ATP + IDP <=> ADP + ITP (R00722, EC 2.7.4.6). Catalysed by nucleoside-diphosphate kinase: Btus_1753.
- Ethanol <=> Acetaldehyde. Ethanol + NAD+ <=> Acetaldehyde + NADH + H+ (R00754, EC 1.1.1.1). Catalysed by alcohol dehydrogenase, propanol-preferring: Btus_1549, Btus_2038.
- Dolichyl phosphate D-mannose <=> GDP-mannose + Dolichyl phosphate. GDP-mannose + Dolichyl phosphate <=> GDP + Dolichyl phosphate D-mannose (R01009, EC 2.4.1.83). Catalysed by dolichol-phosphate mannosyltransferase: Btus_1468.
- ADP-ribose <=> D-Ribose 5-phosphate. ADP-ribose + H2O <=> AMP + D-Ribose 5-phosphate (R01054, EC 3.6.1.13, 3.6.1.-). Catalysed by ADP-ribose diphosphatase: Btus_1317.
- Butanal <=> Butanoyl-CoA. Butanal + CoA + NAD+ <=> Butanoyl-CoA + NADH + H+ (R01172, EC 1.2.1.10). Catalysed by acetaldehyde dehydrogenase: Btus_0968.
- O-Acetyl-L-homoserine <=> L-Homocysteine. O-Acetyl-L-homoserine + Hydrogen sulfide <=> L-Homocysteine + Acetate (R01287, EC 2.5.1.49). Catalysed by O-acetylhomoserine (thiol)-lyase: Btus_0758.
- 2-Oxosuccinamate <=> Oxaloacetate. 2-Oxosuccinamate + H2O <=> Oxaloacetate + Ammonia (R00348, EC 3.5.1.3). Catalysed by omega-amidase: Btus_3118.
- Acyl-[acyl-carrier protein] <=> trans-2,3-Dehydroacyl-[acyl-carrier protein]. Acyl-[acyl-carrier protein] + NADP+ <=> trans-2,3-Dehydroacyl-[acyl-carrier protein] + NADPH + H+ (R01404, EC 1.3.1.10, 1.3.1.104). Catalysed by enoyl-[acyl-carrier protein] reductase I: Btus_1047; enoyl-[acyl-carrier protein] reductase III: Btus_2604.
- Cob(I)alamin <=> Cobamide coenzyme. ATP + Cob(I)alamin <=> Triphosphate + Cobamide coenzyme (R01492, EC 2.5.1.17). Catalysed by cob(I)alamin adenosyltransferase: Btus_0506, Btus_2610.
- (R)-S-Lactoylglutathione <=> (R)-Lactate. (R)-S-Lactoylglutathione + H2O <=> Glutathione + (R)-Lactate (R01736, EC 3.1.2.6). Catalysed by hydroxyacylglutathione hydrolase: Btus_0997, Btus_2287.
- O-Acetyl-L-homoserine <=> L-Homoserine. Acetyl-CoA + L-Homoserine <=> CoA + O-Acetyl-L-homoserine (R01776, EC 2.3.1.31). Catalysed by homoserine O-acetyltransferase/O-succinyltransferase: Btus_0634.
- O-Acetyl-L-homoserine <=> L-Homocysteine. O-Acetyl-L-homoserine + Thiosulfate + Thioredoxin + H+ <=> L-Homocysteine + Sulfite + Thioredoxin disulfide + Acetate (R02026). Catalysed by cystathionine gamma-synthase: Btus_2084; O-acetylhomoserine (thiol)-lyase: Btus_0758.
- Imidazole-4-acetaldehyde <=> Imidazole-4-acetate. Imidazole-4-acetaldehyde + NAD+ + H2O <=> Imidazole-4-acetate + NADH + H+ (R04065, EC 1.2.1.3). Catalysed by aldehyde dehydrogenase (NAD+): Btus_1063, Btus_1241, Btus_1290, Btus_2341.
- (S)-Lactaldehyde <=> Methylglyoxal. (S)-Lactaldehyde + NADP+ <=> Methylglyoxal + NADPH + H+ (R02260, EC 1.1.1.283). Catalysed by methylglyoxal/glyoxal reductase: Btus_0334.
- Nicotinamide-beta-riboside <=> Nicotinamide. Nicotinamide-beta-riboside + Orthophosphate <=> Nicotinamide + alpha-D-Ribose 1-phosphate (R02294, EC 2.4.2.1). Catalysed by purine-nucleoside phosphorylase: Btus_1326.
- Nicotinamide D-ribonucleotide <=> NAD+. NAD+ + H2O <=> AMP + Nicotinamide D-ribonucleotide (R00103, EC 3.6.1.9). Catalysed by nucleoside triphosphate diphosphatase: Btus_0079.
- Nicotinamide D-ribonucleotide <=> NAD+. ATP + Nicotinamide D-ribonucleotide <=> Diphosphate + NAD+ (R00137, EC 2.7.7.18). Catalysed by nicotinate-nucleotide adenylyltransferase: Btus_1207.
- Deoxycytidine <=> Deoxyuridine. Deoxycytidine + H2O <=> Deoxyuridine + Ammonia (R02485, EC 3.5.4.5). Catalysed by cytidine deaminase: Btus_1406.
- Deoxyuridine <=> Uracil. Deoxyuridine + Orthophosphate <=> Uracil + 2-Deoxy-D-ribose 1-phosphate (R02484, EC 2.4.2.2, 2.4.2.1). Catalysed by pyrimidine-nucleoside phosphorylase: Btus_1407; purine-nucleoside phosphorylase: Btus_1326.
- beta-D-Fructose 6-phosphate <=> alpha-D-Glucose 6-phosphate. alpha-D-Glucose 6-phosphate <=> beta-D-Fructose 6-phosphate (R02740, EC 5.3.1.9). Catalysed by glucose-6-phosphate isomerase: Btus_1909.
- 2-Deoxy-D-ribose 1-phosphate <=> 2-Deoxy-D-ribose 5-phosphate (R02749, EC 5.4.2.7). Catalysed by phosphopentomutase: Btus_1325.
- 3-Oxoacyl-[acyl-carrier protein] <=> (3R)-3-Hydroxyacyl-[acyl-carrier protein]. (3R)-3-Hydroxyacyl-[acyl-carrier protein] + NADP+ <=> 3-Oxoacyl-[acyl-carrier protein] + NADPH + H+ (R02767, EC 1.1.1.100). Catalysed by 3-oxoacyl-[acyl-carrier protein] reductase: Btus_0471, Btus_0756, Btus_1260, Btus_1443, Btus_1586, Btus_1870, Btus_1974, Btus_2337, Btus_3057.
- (3R)-3-Hydroxyacyl-[acyl-carrier protein] <=> trans-2,3-Dehydroacyl-[acyl-carrier protein]. (3R)-3-Hydroxyacyl-[acyl-carrier protein] <=> trans-2,3-Dehydroacyl-[acyl-carrier protein] + H2O (R10208, EC 4.2.1.59). Catalysed by 3-hydroxyacyl-[acyl-carrier-protein] dehydratase: Btus_3207.
- UDP-N-acetylmuramoyl-L-alanine <=> UDP-N-acetylmuramoyl-L-alanyl-D-glutamate. ATP + UDP-N-acetylmuramoyl-L-alanine + D-Glutamate <=> ADP + Orthophosphate + UDP-N-acetylmuramoyl-L-alanyl-D-glutamate (R02783, EC 6.3.2.9). Catalysed by UDP-N-acetylmuramoylalanine--D-glutamate ligase: Btus_1859.
- UDP-N-acetylmuramoyl-L-alanyl-gamma-D-glutamyl-L-lysine <=> UDPMurNAc(oyl-L-Ala-D-gamma-Glu-L-Lys-D-Ala-D-Ala). ATP + UDP-N-acetylmuramoyl-L-alanyl-gamma-D-glutamyl-L-lysine + D-Alanyl-D-alanine <=> ADP + Orthophosphate + UDPMurNAc(oyl-L-Ala-D-gamma-Glu-L-Lys-D-Ala-D-Ala) (R04573, EC 6.3.2.10). Catalysed by UDP-N-acetylmuramoyl-tripeptide--D-alanyl-D-alanine ligase: Btus_1040.
- UDPMurNAc(oyl-L-Ala-D-gamma-Glu-L-Lys-D-Ala-D-Ala) <=> MurAc(oyl-L-Ala-D-gamma-Glu-L-Lys-D-Ala-D-Ala)-diphospho-undecaprenol. UDPMurNAc(oyl-L-Ala-D-gamma-Glu-L-Lys-D-Ala-D-Ala) + di-trans,poly-cis-Undecaprenyl phosphate <=> UMP + MurAc(oyl-L-Ala-D-gamma-Glu-L-Lys-D-Ala-D-Ala)-diphospho-undecaprenol (R05629, EC 2.7.8.13). Catalysed by phospho-N-acetylmuramoyl-pentapeptide-transferase: Btus_1860.
- MurAc(oyl-L-Ala-D-gamma-Glu-L-Lys-D-Ala-D-Ala)-diphospho-undecaprenol <=> Undecaprenyl-diphospho-N-acetylmuramoyl-(N-acetylglucosamine)-L-alanyl-gamma-D-glutamyl-L-lysyl-D-alanyl-D-alanine. MurAc(oyl-L-Ala-D-gamma-Glu-L-Lys-D-Ala-D-Ala)-diphospho-undecaprenol + UDP-N-acetyl-alpha-D-glucosamine <=> Undecaprenyl-diphospho-N-acetylmuramoyl-(N-acetylglucosamine)-L-alanyl-gamma-D-glutamyl-L-lysyl-D-alanyl-D-alanine + UDP (R05662, EC 2.4.1.227). Catalysed by UDP-N-acetylglucosamine--N-acetylmuramyl-(pentapeptide) pyrophosphoryl-undecaprenol N-acetylglucosamine transferase: Btus_1857.
- Undecaprenyl-diphospho-N-acetylmuramoyl-(N-acetylglucosamine)-L-alanyl-gamma-D-glutamyl-L-lysyl-D-alanyl-D-alanine <=> Undecaprenyl-diphospho-N-acetylmuramoyl-(N-acetylglucosamine)-L-alanyl-D-isoglutaminyl-L-lysyl-D-alanyl-D-alanine. ATP + Undecaprenyl-diphospho-N-acetylmuramoyl-(N-acetylglucosamine)-L-alanyl-gamma-D-glutamyl-L-lysyl-D-alanyl-D-alanine + Ammonia <=> ADP + Orthophosphate + Undecaprenyl-diphospho-N-acetylmuramoyl-(N-acetylglucosamine)-L-alanyl-D-isoglutaminyl-L-lysyl-D-alanyl-D-alanine (R05030, EC 6.3.5.13). Catalysed by lipid II isoglutaminyl synthase (glutamine-hydrolysing): Btus_1912; lipid II isoglutaminyl synthase (glutamine-hydrolysing): Btus_1913.
- XTP <=> Xanthosine 5'-phosphate. XTP + H2O <=> Xanthosine 5'-phosphate + Diphosphate (R02720, EC 3.6.1.66). Catalysed by XTP/dITP diphosphohydrolase: Btus_0641.
- Pantetheine <=> Pantetheine 4'-phosphate. ATP + Pantetheine <=> ADP + Pantetheine 4'-phosphate (R02971, EC 2.7.1.33). Catalysed by type III pantothenate kinase: Btus_0101.
- UDP-N-acetylmuramoyl-L-alanine <=> UDP-N-acetylmuramate. ATP + UDP-N-acetylmuramate + L-Alanine <=> ADP + Orthophosphate + UDP-N-acetylmuramoyl-L-alanine (R03193, EC 6.3.2.8). Catalysed by UDP-N-acetylmuramate--alanine ligase: Btus_0663.
- O-Acetyl-L-homoserine <=> L-Cystathionine. O-Acetyl-L-homoserine + L-Cysteine <=> L-Cystathionine + Acetate (R03217, EC 2.5.1.48). Catalysed by cystathionine gamma-synthase: Btus_2084.
- 4-Trimethylammoniobutanal <=> 4-Trimethylammoniobutanoate. 4-Trimethylammoniobutanal + NAD+ + H2O <=> 4-Trimethylammoniobutanoate + NADH + H+ (R03283, EC 1.2.1.3). Catalysed by aldehyde dehydrogenase (NAD+): Btus_1063, Btus_1241, Btus_1290, Btus_2341.
- 3-Hydroxyphenylacetate <=> 3,4-Dihydroxyphenylacetate. 3-Hydroxyphenylacetate + Oxygen + NADH + H+ <=> 3,4-Dihydroxyphenylacetate + NAD+ + H2O (R03299, EC 1.14.14.9). Catalysed by 4-hydroxyphenylacetate 3-monooxygenase: Btus_1571, Btus_2072.
- 2',3'-Cyclic AMP <=> 3'-AMP. 2',3'-Cyclic AMP + H2O <=> 3'-AMP (R03537, EC 3.1.4.16). Catalysed by 2',3'-cyclic-nucleotide 2'-phosphodiesterase: Btus_1607.
- 2',3'-Cyclic UMP <=> 3'-UMP. 2',3'-Cyclic UMP + H2O <=> 3'-UMP (R03538, EC 3.1.4.16). Catalysed by 2',3'-cyclic-nucleotide 2'-phosphodiesterase: Btus_1607.
- Cyanate <=> Carbamate. Cyanate + H+ + HCO3- <=> CO2 + Carbamate (R03546, EC 4.2.1.104). Catalysed by cyanate lyase: Btus_0550.
- Carbamate <=> Carbamoyl phosphate. ATP + Carbamate <=> ADP + Carbamoyl phosphate (R01395, EC 6.3.5.5). Catalysed by carbamoyl-phosphate synthase large subunit: Btus_1338, Btus_2201; carbamoyl-phosphate synthase small subunit: Btus_1337, Btus_2202.
- D-Allose 6-phosphate <=> D-Allulose 6-phosphate (R09030, EC 5.3.1.6). Catalysed by ribose 5-phosphate isomerase B: Btus_2877, Btus_3246.
- L-Selenocysteine <=> L-Alanine + Hydrogen selenide. L-Selenocysteine + Reduced acceptor <=> Hydrogen selenide + L-Alanine + Acceptor (R03599, EC 4.4.1.16). Catalysed by cysteine desulfurase / selenocysteine lyase: Btus_0575.
- Phylloquinone <=> Phylloquinol. Phylloquinone + NADH + H+ <=> Phylloquinol + NAD+ (R03816, EC 1.6.5.2). Catalysed by NAD(P)H dehydrogenase (quinone): Btus_0853.
- Glutaminyl-tRNA <=> L-Glutamyl-tRNA(Gln). Glutaminyl-tRNA + L-Glutamate + Orthophosphate + ADP <=> L-Glutamyl-tRNA(Gln) + L-Glutamine + ATP + H2O (R03905, EC 6.3.5.7). Catalysed by aspartyl-tRNA(Asn)/glutamyl-tRNA(Gln) amidotransferase subunit A: Btus_2744, Btus_2801; aspartyl-tRNA(Asn)/glutamyl-tRNA(Gln) amidotransferase subunit B: Btus_2800; aspartyl-tRNA(Asn)/glutamyl-tRNA(Gln) amidotransferase subunit C: Btus_2802.
- L-Glutamyl-tRNA(Gln) <=> L-Glutamate. ATP + L-Glutamate + tRNA(Gln) <=> AMP + Diphosphate + L-Glutamyl-tRNA(Gln) (R03651, EC 6.1.1.24). Catalysed by nondiscriminating glutamyl-tRNA synthetase: Btus_0129, Btus_0613.
- 2',3'-Cyclic CMP <=> 3'-CMP. 2',3'-Cyclic CMP + H2O <=> 3'-CMP (R03929, EC 3.1.4.16). Catalysed by 2',3'-cyclic-nucleotide 2'-phosphodiesterase: Btus_1607.
- 2-Methylbut-2-enoyl-CoA <=> (S)-2-Methylbutanoyl-CoA. (S)-2-Methylbutanoyl-CoA + Acceptor <=> 2-Methylbut-2-enoyl-CoA + Reduced acceptor (R03172, EC 1.3.8.1, 1.3.8.7). Catalysed by butyryl-CoA dehydrogenase: Btus_3274; acyl-CoA dehydrogenase: Btus_1177, Btus_1268, Btus_1288, Btus_1727, Btus_1728, Btus_2452.
- O-1-Alk-1-enyl-2-acyl-sn-glycero-3-phosphoethanolamine <=> 1-Alkenyl-2-acylglycerol. O-1-Alk-1-enyl-2-acyl-sn-glycero-3-phosphoethanolamine + H2O <=> 1-Alkenyl-2-acylglycerol + Ethanolamine phosphate (R07381, EC 3.1.4.3). Catalysed by phospholipase C: Btus_0254.
- Phenylpropanoate <=> cis-3-(Carboxy-ethyl)-3,5-cyclo-hexadiene-1,2-diol. Phenylpropanoate + Oxygen + NADH + H+ <=> cis-3-(Carboxy-ethyl)-3,5-cyclo-hexadiene-1,2-diol + NAD+ (R06782, EC 1.14.12.19). Catalysed by 3-phenylpropionate/trans-cinnamate dioxygenase ferredoxin component: Btus_0578.
- 5-Hydroxyindoleacetaldehyde <=> 5-Hydroxyindoleacetate. 5-Hydroxyindoleacetaldehyde + NAD+ + H2O <=> 5-Hydroxyindoleacetate + H+ + NADH (R04903, EC 1.2.1.3). Catalysed by aldehyde dehydrogenase (NAD+): Btus_1063, Btus_1241, Btus_1290, Btus_2341.
- L-Selenocysteine <=> L-Selenocystathionine. O-Phosphorylhomoserine + L-Selenocysteine <=> L-Selenocystathionine + Orthophosphate (R04944, EC 2.5.1.48). Catalysed by cystathionine gamma-synthase: Btus_2084.
- Selenohomocysteine <=> L-Selenomethionine. Selenohomocysteine + 5-Methyltetrahydropteroyltri-L-glutamate <=> L-Selenomethionine + Tetrahydropteroyltri-L-glutamate (R09365, EC 2.1.1.13, 2.1.1.14). Catalysed by 5-methyltetrahydrofolate--homocysteine methyltransferase: Btus_0327; 5-methyltetrahydropteroyltriglutamate--homocysteine methyltransferase: Btus_2709.
- L-Selenomethionine <=> Selenomethionyl-tRNA(Met). ATP + L-Selenomethionine + tRNA(Met) <=> AMP + Diphosphate + Selenomethionyl-tRNA(Met) (R04773, EC 6.1.1.10). Catalysed by methionyl-tRNA synthetase: Btus_0051.
- L-Selenocysteine <=> L-Selenocystathionine. O-Succinyl-L-homoserine + L-Selenocysteine <=> L-Selenocystathionine + Succinate (R04946, EC 2.5.1.48). Catalysed by cystathionine gamma-synthase: Btus_2084.
- 2',3'-Cyclic GMP <=> Guanosine 3'-phosphate. 2',3'-Cyclic GMP + H2O <=> Guanosine 3'-phosphate (R05135, EC 3.1.4.16). Catalysed by 2',3'-cyclic-nucleotide 2'-phosphodiesterase: Btus_1607.
- trans-3-Chloroacrylic acid <=> trans-3-Chloroallyl aldehyde. trans-3-Chloroallyl aldehyde + H2O <=> trans-3-Chloroacrylic acid + 2 H+ (R05237, EC 1.2.1.3). Catalysed by aldehyde dehydrogenase (NAD+): Btus_1063, Btus_1241, Btus_1290, Btus_2341.
- trans-3-Chloroallyl aldehyde <=> trans-3-Chloro-2-propene-1-ol. trans-3-Chloro-2-propene-1-ol + NAD+ <=> trans-3-Chloroallyl aldehyde + NADH + H+ (R05233, EC 1.1.1.1). Catalysed by alcohol dehydrogenase, propanol-preferring: Btus_1549, Btus_2038.
- cis-3-Chloroacrylic acid <=> cis-3-Chloroallyl aldehyde. cis-3-Chloroallyl aldehyde + H2O <=> cis-3-Chloroacrylic acid + 2 H+ (R05238, EC 1.2.1.3). Catalysed by aldehyde dehydrogenase (NAD+): Btus_1063, Btus_1241, Btus_1290, Btus_2341.
- cis-3-Chloroallyl aldehyde <=> cis-3-Chloro-2-propene-1-ol. cis-3-Chloro-2-propene-1-ol + NAD+ <=> cis-3-Chloroallyl aldehyde + NADH + H+ (R05234, EC 1.1.1.1). Catalysed by alcohol dehydrogenase, propanol-preferring: Btus_1549, Btus_2038.
- Chloroacetic acid <=> Chloroacetaldehyde. Chloroacetaldehyde + NAD+ + H2O <=> Chloroacetic acid + NADH + H+ (R05286, EC 1.2.1.3). Catalysed by aldehyde dehydrogenase (NAD+): Btus_1063, Btus_1241, Btus_1290, Btus_2341.
- Adipyl-CoA <=> 5-Carboxy-2-pentenoyl-CoA. Adipyl-CoA + FAD <=> 5-Carboxy-2-pentenoyl-CoA + FADH2 (R06943, EC 1.3.99.-). Catalysed by acyl-CoA dehydrogenase: Btus_1245, Btus_1278.
- Fluorene <=> Fluoren-9-ol. Fluorene + Oxygen + NADH + H+ <=> Fluoren-9-ol + NAD+ + H2O (R05422, EC 1.14.12.-). Catalysed by dibenzofuran dioxygenase subunit alpha: Btus_2317; dibenzofuran dioxygenase subunit beta: Btus_2316.
- Fluoren-9-one <=> 1-Hydro-1,1a-dihydroxy-9-fluorenone. Fluoren-9-one + Oxygen + H+ + NADH <=> 1-Hydro-1,1a-dihydroxy-9-fluorenone + NAD+ (R07799, EC 1.14.12.-). Catalysed by dibenzofuran dioxygenase subunit alpha: Btus_2317; dibenzofuran dioxygenase subunit beta: Btus_2316.
- cis-2-Chloro-4-carboxymethylenebut-2-en-1,4-olide <=> 2-Chloromaleylacetate. cis-2-Chloro-4-carboxymethylenebut-2-en-1,4-olide + H2O <=> 2-Chloromaleylacetate (R05511, EC 3.1.1.45). Catalysed by carboxymethylenebutenolidase: Btus_0998.
- Dibenzofuran <=> 2,2',3-Trihydroxybiphenyl. Dibenzofuran + Oxygen + NADH + H+ <=> 2,2',3-Trihydroxybiphenyl + NAD+ (R05434, EC 1.14.12.-). Catalysed by dibenzofuran dioxygenase subunit alpha: Btus_2317; dibenzofuran dioxygenase subunit beta: Btus_2316.
- Dibenzo-p-dioxin <=> 2,2',3-Trihydroxydiphenylether. Dibenzo-p-dioxin + Oxygen + NADH + H+ <=> 2,2',3-Trihydroxydiphenylether + NAD+ (R05439, EC 1.14.12.-). Catalysed by dibenzofuran dioxygenase subunit alpha: Btus_2317; dibenzofuran dioxygenase subunit beta: Btus_2316.
- 4-Chlorocatechol <=> 5-Chloro-2-hydroxymuconic semialdehyde. 4-Chlorocatechol + Oxygen <=> 5-Chloro-2-hydroxymuconic semialdehyde (R05406, EC 1.13.11.2). Catalysed by catechol 2,3-dioxygenase: Btus_0957, Btus_2070, Btus_2345, Btus_2346.
- (R,R)-Tartaric acid <=> 2-Hydroxy-3-oxosuccinate. (R,R)-Tartaric acid + NAD+ <=> 2-Hydroxy-3-oxosuccinate + NADH + H+ (R06180, EC 1.1.1.93). Catalysed by tartrate dehydrogenase/decarboxylase / D-malate dehydrogenase: Btus_3059.
- (R)-Lipoate <=> Lipoyl-AMP. ATP + (R)-Lipoate <=> Diphosphate + Lipoyl-AMP (R07770, EC 6.3.1.20). Catalysed by lipoate---protein ligase: Btus_2480, Btus_2488.
- 4-Fluoromuconolactone <=> 2-Maleylacetate. 4-Fluoromuconolactone + H2O <=> 2-Maleylacetate + Hydrofluoric acid (R08121, EC 3.1.1.45). Catalysed by carboxymethylenebutenolidase: Btus_0998.
- 2-Furoyl-CoA <=> S-(5-Hydroxy-2-furoyl)-CoA. 2-Furoyl-CoA + Acceptor + H2O <=> S-(5-Hydroxy-2-furoyl)-CoA + Reduced acceptor (R02987, EC 1.3.99.8). Catalysed by 2-furoyl-CoA dehydrogenase 2Fe-2S iron sulfur subunit: Btus_2332.
- Propane <=> Propan-2-ol. Propane + NADH + H+ + Oxygen <=> Propan-2-ol + NAD+ + H2O (R10702, EC 1.14.13.227). Catalysed by propane 2-monooxygenase large subunit: Btus_1550; propane 2-monooxygenase small subunit: Btus_1552, Btus_2036; propane monooxygenase reductase component: Btus_1551; propane monooxygenase coupling protein: Btus_1553, Btus_2037.
- Propan-2-ol <=> Acetone. Propan-2-ol + NAD+ <=> Acetone + NADH + H+ (R10703, EC 1.1.1.-). Catalysed by alcohol dehydrogenase: Btus_0849, Btus_2062.
- (S)-2-Aminobutanoate <=> 2-Oxobutanoate. (S)-2-Aminobutanoate + 2-Oxoglutarate <=> 2-Oxobutanoate + L-Glutamate (R10991, EC 2.6.1.42). Catalysed by branched-chain amino acid aminotransferase: Btus_0253, Btus_0944.
- (R)-Lipoate <=> Enzyme N6-(lipoyl)lysine. ATP + (R)-Lipoate + [Lipoyl-carrier protein]-L-lysine <=> Protein N6-(lipoyl)lysine + AMP + Diphosphate (R11143, EC 6.3.1.20). Catalysed by lipoate---protein ligase: Btus_2480, Btus_2488.
- Acyl-[acyl-carrier protein] <=> Acyl phosphate. Acyl-[acyl-carrier protein] + Orthophosphate <=> Acyl phosphate + Acyl-carrier protein (R12240, EC 2.3.1.274). Catalysed by phosphate acyltransferase: Btus_1441.
- (R)-Lipoate <=> Lipoylprotein. ATP + (R)-Lipoate + Glycine cleavage system H <=> Lipoylprotein + AMP + Diphosphate (R12433, EC 6.3.1.20). Catalysed by lipoate---protein ligase: Btus_2480, Btus_2488.
- Dihydrolipoate <=> Dihydrolipoyl-AMP. ATP + Dihydrolipoate <=> Dihydrolipoyl-AMP + Diphosphate (R12434). Catalysed by lipoate---protein ligase: Btus_2480, Btus_2488.
- Acyl-[acyl-carrier protein] + Malonyl-[acyl-carrier protein] <=> 3-Oxoacyl-[acyl-carrier protein] + CO2 + Acyl-carrier protein (R02768, EC 2.3.1.179). Catalysed by 3-oxoacyl-[acyl-carrier-protein] synthase II: Btus_1054, Btus_1445.

Other genes on the map
- Btus_3239: ATP synthase F0, A subunit [K02108]
- Btus_3237: ATP synthase F0, B subunit [K02109]
- Btus_3238: ATP synthase F0, C subunit [K02110]
- Btus_3235: ATP synthase F1, alpha subunit [K02111; EC 7.1.2.2, 7.2.2.1]
- Btus_3233: ATP synthase F1, beta subunit [K02112; EC 7.1.2.2, 7.2.2.1]
- Btus_3236: ATP synthase F1, delta subunit [K02113]
- Btus_3232: ATP synthase F1, epsilon subunit [K02114]
- Btus_3234: ATP synthase F1, gamma subunit [K02115]
- Btus_0027: cytochrome c oxidase subunit I [K02274; EC 7.1.1.9]
- Btus_0426: cytochrome c oxidase subunit I [K02274; EC 7.1.1.9]
- Btus_0433: cytochrome c oxidase, subunit I [K02274; EC 7.1.1.9]
- Btus_0028: cytochrome c oxidase subunit II [K02275; EC 7.1.1.9]
- Btus_0425: cytochrome c oxidase subunit II [K02275; EC 7.1.1.9]
- Btus_0432: cytochrome c oxidase, subunit II [K02275; EC 7.1.1.9]
- Btus_0434: Cytochrome-c oxidase [K02276; EC 7.1.1.9]
- Btus_0435: cytochrome C oxidase subunit IV [K02277; EC 7.1.1.9]
- Btus_0958: ferredoxin [K02639]
- Btus_2071: ferredoxin [K02639]
- Btus_2283: glycosyl transferase group 1 [K02840; EC 2.4.1.-]
- Btus_1077: FAD-dependent pyridine nucleotide-disulfide oxidoreductase [K03885; EC 1.6.5.9]
- Btus_1216: FAD-dependent pyridine nucleotide-disulfide oxidoreductase [K03885; EC 1.6.5.9]
- Btus_1705: Rieske (2Fe-2S) iron-sulfur domain protein [K03886; EC 7.1.1.8]
- Btus_2425: Rieske (2Fe-2S) iron-sulfur domain protein [K03886; EC 7.1.1.8]
- Btus_1704: Cytochrome b/b6 domain protein [K03887; EC 7.1.1.8]
- Btus_1703: cytochrome c class I [K03888; EC 7.1.1.8]
- Btus_1459: penicillin-binding protein 2 [K05515; EC 3.4.16.4]
- Btus_0010: Serine-type D-Ala-D-Ala carboxypeptidase [K07258; EC 3.4.16.4]
- Btus_1327: Serine-type D-Ala-D-Ala carboxypeptidase [K07258; EC 3.4.16.4]
- Btus_1817: peptidase S11 D-alanyl-D-alanine carboxypeptidase 1 [K07258; EC 3.4.16.4]
- Btus_1827: Serine-type D-Ala-D-Ala carboxypeptidase [K07258; EC 3.4.16.4]
- Btus_1862: stage V sporulation protein D [K08384]
- Btus_1863: Peptidoglycan glycosyltransferase [K08384]
- Btus_2743: aminotransferase class I and II [K08969; EC 2.6.1.117]
- Btus_1791: penicillin-binding protein, 1A family [K12555; EC 2.4.99.28, 3.4.16.4]
- Btus_3283: penicillin-binding protein, 1A family [K21464; EC 2.4.99.28, 3.4.16.4]

Modules complete in this genome
- Valine/isoleucine biosynthesis, pyruvate => valine / 2-oxobutanoate => isoleucine (M00019)
- Cysteine biosynthesis, serine => cysteine (M00021)
- Tryptophan biosynthesis, chorismate => tryptophan (M00023)
- Ornithine biosynthesis, glutamate => ornithine (M00028)
- Adenine ribonucleotide biosynthesis, IMP => ADP,ATP (M00049)
- Guanine ribonucleotide biosynthesis, IMP => GDP,GTP (M00050)
- Pyrimidine ribonucleotide biosynthesis, UMP => UDP/UTP,CDP/CTP (M00052)
- Deoxyribonucleotide biosynthesis, ADP/GDP/CDP/UDP => dATP/dGTP/dCTP/dUTP (M00053)
- beta-Oxidation, acyl-CoA synthesis (M00086)
- Polyamine biosynthesis, arginine => agmatine => putrescine => spermidine (M00133)
- Citrate cycle, first carbon oxidation, oxaloacetate => 2-oxoglutarate (M00010)
- Citrate cycle, second carbon oxidation, 2-oxoglutarate => oxaloacetate (M00011)
- Glyoxylate cycle (M00012)
- Glycolysis, core module involving three-carbon compounds (M00002)
- Gluconeogenesis, oxaloacetate => fructose-6P (M00003)
- PRPP biosynthesis, ribose-5P => PRPP (M00005)
- Glycolysis (Embden-Meyerhof pathway), glucose => pyruvate (M00001)
- NAD biosynthesis, aspartate => quinolinate => NAD (M00115)
- Pantothenate biosynthesis, valine/L-aspartate => pantothenate (M00119)
- Pentose phosphate pathway, non-oxidative phase, fructose-6P => ribose-5P (M00007)
- Citrate cycle (TCA cycle, Krebs cycle) (M00009)
- Proline biosynthesis, glutamate => proline (M00015)
- Threonine biosynthesis, aspartate => homoserine => threonine (M00018)
- Coenzyme A biosynthesis, pantothenate => CoA (M00120)
- Biotin biosynthesis, pimeloyl-ACP/CoA => biotin (M00123)
- Cytochrome bc1 complex respiratory unit (M00151)
- Cytochrome c oxidase, prokaryotes (M00155)
- UDP-Glc biosynthesis, Glc => UDP-Glc (M00549)
- Glycine cleavage system (M00621)
- Assimilatory nitrate reduction, nitrate => ammonia (M00531)
- Isoleucine biosynthesis, threonine => 2-oxobutanoate => isoleucine (M00570)
- Catechol meta-cleavage, catechol => acetyl-CoA / 4-methylcatechol => propanoyl-CoA (M00569)
- F-type ATPase, prokaryotes and chloroplasts (M00157)
- Leucine biosynthesis, 2-oxoisovalerate => 2-oxoisocaproate (M00432)
- Fatty acid biosynthesis, initiation (M00082)
- Fatty acid biosynthesis, elongation (M00083)
- Pyruvate oxidation, pyruvate => acetyl-CoA (M00307)
- Phosphatidylethanolamine (PE) biosynthesis, PA => PS => PE (M00093)
- Reductive pentose phosphate cycle (Calvin cycle) (M00165)
- Arginine biosynthesis, ornithine => arginine (M00844)
- Siroheme biosynthesis, glutamyl-tRNA => siroheme (M00846)
- Heme biosynthesis, archaea, siroheme => heme (M00847)
- dTDP-L-Rha biosynthesis, Glc-1P => dTDP-L-Rha (M00793)
- Lipoic acid biosynthesis, animals and bacteria, octanoyl-ACP => dihydrolipoyl-H => dihydrolipoyl-E2 (M00883)
- Proline degradation, proline => glutamate (M00970)
- Proline metabolism (M00972)
- UDP-GlcNAc biosynthesis, prokaryotes, Fru-6P => UDP-GlcNAc (M00909)
- Pyridoxal phosphate biosynthesis, R5P + glyceraldehyde-3P + glutamine => pyridoxal-P (M00916)
- UDP-MurNAc biosynthesis, Fru-6P => UDP-MurNAc (M00995)
- PreQ1 biosynthesis, GTP => 7-Aminomethyl-7-deazaguanine (M00988)

Related pathways
- Glycolysis / Gluconeogenesis; Citrate cycle (TCA cycle); Pentose phosphate pathway; Pentose and glucuronate interconversions; Fructose and mannose metabolism; Galactose metabolism; Ascorbate and aldarate metabolism; Fatty acid biosynthesis; Fatty acid degradation; Ubiquinone and other terpenoid-quinone biosynthesis; Oxidative phosphorylation; Arginine biosynthesis; Purine metabolism; Pyrimidine metabolism; Alanine, aspartate and glutamate metabolism; Glycine, serine and threonine metabolism; Monobactam biosynthesis; Cysteine and methionine metabolism; Valine, leucine and isoleucine degradation; Valine, leucine and isoleucine biosynthesis; Lysine biosynthesis; Lysine degradation; Arginine and proline metabolism; Carbapenem biosynthesis; Histidine metabolism; Tyrosine metabolism; Phenylalanine metabolism; Chlorocyclohexane and chlorobenzene degradation; Benzoate degradation; Fluorobenzoate degradation; Tryptophan metabolism; Phenylalanine, tyrosine and tryptophan biosynthesis; Novobiocin biosynthesis; beta-Alanine metabolism; Taurine and hypotaurine metabolism; Phosphonate and phosphinate metabolism; Selenocompound metabolism; Cyanoamino acid metabolism; D-Amino acid metabolism; Glutathione metabolism; Starch and sucrose metabolism; Amino sugar and nucleotide sugar metabolism; Streptomycin biosynthesis; Polyketide sugar unit biosynthesis; Acarbose and validamycin biosynthesis; Lipopolysaccharide biosynthesis; O-Antigen nucleotide sugar biosynthesis; Exopolysaccharide biosynthesis; Peptidoglycan biosynthesis; Teichoic acid biosynthesis; Glycerolipid metabolism; Inositol phosphate metabolism; Glycerophospholipid metabolism; alpha-Linolenic acid metabolism; Pyruvate metabolism; Dioxin degradation; Xylene degradation; Toluene degradation; Polycyclic aromatic hydrocarbon degradation; Chloroalkane and chloroalkene degradation; Naphthalene degradation; Aminobenzoate degradation; Glyoxylate and dicarboxylate metabolism; Propanoate metabolism; Styrene degradation; Butanoate metabolism; C5-Branched dibasic acid metabolism; One carbon pool by folate; Methane metabolism; Carbon fixation by Calvin cycle; Other carbon fixation pathways; Thiamine metabolism; Riboflavin metabolism; Vitamin B6 metabolism; Nicotinate and nicotinamide metabolism; Pantothenate and CoA biosynthesis; Biotin metabolism; Lipoic acid metabolism; Folate biosynthesis; Atrazine degradation; Porphyrin metabolism; Terpenoid backbone biosynthesis; Limonene degradation; Pinene, camphor and geraniol degradation; Nitrogen metabolism; Sulfur metabolism; Caprolactam degradation; Biosynthesis of unsaturated fatty acids
